Transport in an organism or community that the file does not name
Subsystem of NP_bin_35_pep (JianfengLiu1/Biohydrogen_GEMs_iMeta), a genome-scale metabolic model of an organism or community that the file does not name. It holds 90 reactions and 71 genes.
The model file names no subsystems; reactions are grouped by the subsystem or pathway that their identifiers have in BiGG, VMH, KEGG or MetaCyc, so a group may be only a fragment of its pathway.

- 6-Phospho-D-gluconate [extracellular space] + H+ [extracellular space] <-> 6-Phospho-D-gluconate [cytosol] + H+ [cytosol]. 6 Phospho D gluconate transport inout via proton symport, no gene assigned.
- N-Acetyl-D-mannosamine [extracellular space] + H+ [extracellular space] -> N-Acetyl-D-mannosamine [cytosol] + H+ [cytosol]. N acetyl D mannosamine proton symport, no gene assigned.
- Ala-Gln [extracellular space] + ATP [cytosol] + H2O [cytosol] -> ADP [cytosol] + Ala-Gln [cytosol] + H+ [cytosol] + Phosphate [cytosol]. Dipeptide transport via ABC system ala-gln, no gene assigned.
- L-alanylglycine [extracellular space] + ATP [cytosol] + H2O [cytosol] -> ADP [cytosol] + L-alanylglycine [cytosol] + H+ [cytosol] + Phosphate [cytosol]. Dipeptide transport via ABC system ala-gly, no gene assigned.
- Ala-His [extracellular space] + ATP [cytosol] + H2O [cytosol] -> ADP [cytosol] + Ala-His [cytosol] + H+ [cytosol] + Phosphate [cytosol]. Dipeptide transport via ABC system ala-his, no gene assigned.
- Ala-L-Thr-L [extracellular space] + ATP [cytosol] + H2O [cytosol] -> ADP [cytosol] + Ala-L-Thr-L [cytosol] + H+ [cytosol] + Phosphate [cytosol]. Dipeptide transport via ABC system ala-thr, no gene assigned.
- L-Alanine [extracellular space] + ATP [cytosol] + H2O [cytosol] -> ADP [cytosol] + L-Alanine [cytosol] + H+ [cytosol] + Phosphate [cytosol]. L-alanine transport via ABC system, encoded by NP_bin_35_GM002486 or NP_bin_35_GM002487 or (NP_bin_35_GM001977 and NP_bin_35_GM001978 and NP_bin_35_GM001979 and NP_bin_35_GM001980 and NP_bin_35_GM001981).
- L-Arabinose [extracellular space] + ATP [cytosol] + H2O [cytosol] -> ADP [cytosol] + L-Arabinose [cytosol] + H+ [cytosol] + Phosphate [cytosol]. L-arabinose transport via ABC system (EC 3.6.3.17), encoded by NP_bin_35_GM001187 and NP_bin_35_GM001188.
- L-Arabinose [extracellular space] + H+ [extracellular space] -> L-Arabinose [cytosol] + H+ [cytosol]. L-arabinose transport via proton symport, encoded by NP_bin_35_GM001388.
- L-Aspartate [extracellular space] + ATP [cytosol] + H2O [cytosol] -> ADP [cytosol] + L-Aspartate [cytosol] + H+ [cytosol] + Phosphate [cytosol]. L-aspartate transport via ABC system (EC 3.6.3.21), encoded by NP_bin_35_GM002486 or NP_bin_35_GM002487.
- ATP [cytosol] + Biotin [extracellular space] + H2O [cytosol] -> ADP [cytosol] + Biotin [cytosol] + H+ [cytosol] + Phosphate [cytosol]. Biotin ABC transporter, encoded by NP_bin_35_GM001543.
- ATP [cytosol] + Calcium [cytosol] + H2O [cytosol] -> ADP [cytosol] + Calcium [extracellular space] + H+ [cytosol] + Phosphate [cytosol]. Calcium efflux  via ABC system (EC 3.6.3.8), encoded by NP_bin_35_GM001343.
- ATP [cytosol] + L-Cysteine [extracellular space] + H2O [cytosol] -> ADP [cytosol] + L-Cysteine [cytosol] + H+ [cytosol] + Phosphate [cytosol]. L-cysteine transport via ABC system (EC 3.6.3.21), encoded by NP_bin_35_GM002486 or NP_bin_35_GM002487.
- ATP [cytosol] + Copper [extracellular space] + H2O [cytosol] -> ADP [cytosol] + Copper [cytosol] + H+ [cytosol] + Phosphate [cytosol]. Copper transport via ABC system (EC 3.6.3.4), encoded by NP_bin_35_GM001409.
- Dextrin [extracellular space] + H+ [extracellular space] -> Dextrin [cytosol] + H+ [cytosol]. Dextrin transport in via proton symport, no gene assigned.
- Ala L asp L [extracellular space] + ATP [cytosol] + H2O [cytosol] -> ADP [cytosol] + Ala L asp L [cytosol] + H+ [cytosol] + Phosphate [cytosol]. Dipeptide transport via ABC system  ala asp, encoded by NP_bin_35_GM000453 and NP_bin_35_GM000454 and NP_bin_35_GM000455 and NP_bin_35_GM000457.
- ATP [cytosol] + Gly glu L [extracellular space] + H2O [cytosol] -> ADP [cytosol] + Gly glu L [cytosol] + H+ [cytosol] + Phosphate [cytosol]. Dipeptide transport via ABC system  gly glu, encoded by NP_bin_35_GM000453 and NP_bin_35_GM000454 and NP_bin_35_GM000455 and NP_bin_35_GM000457.
- ATP [cytosol] + H2O [cytosol] + Met L ala L C8H16N2O3S [extracellular space] -> ADP [cytosol] + H+ [cytosol] + Met L ala L C8H16N2O3S [cytosol] + Phosphate [cytosol]. Dipeptide transport via ABC system  met ala, encoded by NP_bin_35_GM000453 and NP_bin_35_GM000454 and NP_bin_35_GM000455 and NP_bin_35_GM000457.
- ATP [cytosol] + Gly asp L [extracellular space] + H2O [cytosol] -> ADP [cytosol] + Gly asp L [cytosol] + H+ [cytosol] + Phosphate [cytosol]. Dipeptide transport via ABC system  gly asp, encoded by NP_bin_35_GM000453 and NP_bin_35_GM000454 and NP_bin_35_GM000455 and NP_bin_35_GM000457.
- ATP [cytosol] + Gly pro L C7H12N2O3 [extracellular space] + H2O [cytosol] -> ADP [cytosol] + Gly pro L C7H12N2O3 [cytosol] + H+ [cytosol] + Phosphate [cytosol]. Dipeptide transport via ABC system  gly pro L, encoded by NP_bin_35_GM000453 and NP_bin_35_GM000454 and NP_bin_35_GM000455 and NP_bin_35_GM000457.
- ATP [cytosol] + Cys Gly [extracellular space] + H2O [cytosol] -> ADP [cytosol] + Cys Gly [cytosol] + H+ [cytosol] + Phosphate [cytosol]. Dipeptide transport via ABC system  cgly, encoded by NP_bin_35_GM000453 and NP_bin_35_GM000454 and NP_bin_35_GM000455 and NP_bin_35_GM000457.
- Ala L glu L [extracellular space] + ATP [cytosol] + H2O [cytosol] -> ADP [cytosol] + Ala L glu L [cytosol] + H+ [cytosol] + Phosphate [cytosol]. Dipeptide transport via ABC system  ala glu, encoded by NP_bin_35_GM000453 and NP_bin_35_GM000454 and NP_bin_35_GM000455 and NP_bin_35_GM000457.
- ATP [cytosol] + Gly asn L [extracellular space] + H2O [cytosol] -> ADP [cytosol] + Gly asn L [cytosol] + H+ [cytosol] + Phosphate [cytosol]. Dipeptide transport via ABC system  gly asn, encoded by NP_bin_35_GM000453 and NP_bin_35_GM000454 and NP_bin_35_GM000455 and NP_bin_35_GM000457.
- ATP [cytosol] + Fe2+ [extracellular space] + H2O [cytosol] -> ADP [cytosol] + Fe2+ [cytosol] + H+ [cytosol] + Phosphate [cytosol]. Iron (II) transport via ABC system, encoded by NP_bin_35_GM000800 or NP_bin_35_GM002606.
- ATP [cytosol] + Iron (Fe3+) [extracellular space] + H2O [cytosol] -> ADP [cytosol] + Iron (Fe3+) [cytosol] + H+ [cytosol] + Phosphate [cytosol]. Iron (III) transport via ABC system (EC 3.6.3.30), encoded by NP_bin_35_GM000800 or NP_bin_35_GM001338 or NP_bin_35_GM001882.
- Formate [extracellular space] + H+ [extracellular space] -> Formate [cytosol] + H+ [cytosol]. Formate transport in via proton symport, encoded by NP_bin_35_GM001405.
- D-Fructose [extracellular space] + Phosphoenolpyruvate [cytosol] -> D-Fructose 1-phosphate [cytosol] + Pyruvate [cytosol]. D-fructose transport via PEP:Pyr PTS, no gene assigned.
- Galactitol [extracellular space] + Phosphoenolpyruvate [cytosol] -> Galactitol 1-phosphate [cytosol] + Pyruvate [cytosol]. Galactitol transport via PEP:Pyr PTS, no gene assigned.
- ATP [cytosol] + D-Galactose [extracellular space] + H2O [cytosol] -> ADP [cytosol] + D-Galactose [cytosol] + H+ [cytosol] + Phosphate [cytosol]. D-galactose transport via ABC system (EC 3.6.3.17), encoded by NP_bin_35_GM002316.
- ATP [cytosol] + D-Glucose [extracellular space] + H2O [cytosol] -> ADP [cytosol] + D-Glucose [cytosol] + H+ [cytosol] + Phosphate [cytosol]. D-glucose transport via ABC system (EC 3.6.3.17), encoded by NP_bin_35_GM001905 or NP_bin_35_GM002316 or (NP_bin_35_GM001584 and NP_bin_35_GM001585) or (NP_bin_35_GM002051 and NP_bin_35_GM002121).
- ATP [cytosol] + L-Glutamine [extracellular space] + H2O [cytosol] -> ADP [cytosol] + L-Glutamine [cytosol] + H+ [cytosol] + Phosphate [cytosol]. L-glutamine transport via ABC system (EC 3.6.3.21), encoded by NP_bin_35_GM000498 or NP_bin_35_GM002382 or NP_bin_35_GM002486 or NP_bin_35_GM002487.
- ATP [cytosol] + Beta-1,3/1,4-glucan (Barley, n=6, Glc beta1->3,4 Glc) [extracellular space] + H2O [cytosol] -> ADP [cytosol] + Beta-1,3/1,4-glucan (Barley, n=6, Glc beta1->3,4 Glc) [cytosol] + H+ [cytosol] + Phosphate [cytosol]. Glucan transport via ATP transporter, no gene assigned.
- ATP [cytosol] + Beta-1,3/1,4-glucan (Barley, n=4, Glc beta1->3,4 Glc) [extracellular space] + H2O [cytosol] -> ADP [cytosol] + Beta-1,3/1,4-glucan (Barley, n=4, Glc beta1->3,4 Glc) [cytosol] + H+ [cytosol] + Phosphate [cytosol]. Glucan transport via ATP transporter, no gene assigned.
- ATP [cytosol] + L-Glutamate [extracellular space] + H2O [cytosol] -> ADP [cytosol] + L-Glutamate [cytosol] + H+ [cytosol] + Phosphate [cytosol]. L-glutamate transport via ABC system (EC 3.6.3.21), encoded by NP_bin_35_GM002486 or NP_bin_35_GM002487.
- ATP [cytosol] + Glycerol 3-phosphate [extracellular space] + H2O [cytosol] -> ADP [cytosol] + Glycerol 3-phosphate [cytosol] + H+ [cytosol] + Phosphate [cytosol]. Sn-Glycerol 3-phosphate transport via ABC system (EC 3.6.3.20), encoded by NP_bin_35_GM002122 and NP_bin_35_GM002492.
- ATP [cytosol] + Gly-Cys [extracellular space] + H2O [cytosol] -> ADP [cytosol] + Gly-Cys [cytosol] + Phosphate [cytosol]. Gly-Cys ABC transporters, no gene assigned.
- ATP [cytosol] + Glycine-glycine-glutamine tripeptide [extracellular space] + H2O [cytosol] -> ADP [cytosol] + Glycine-glycine-glutamine tripeptide [cytosol] + H+ [cytosol] + Phosphate [cytosol]. Tripeptide transport, no gene assigned.
- ATP [cytosol] + Gly-Leu [extracellular space] + H2O [cytosol] -> ADP [cytosol] + Gly-Leu [cytosol] + Phosphate [cytosol]. Gly-Leu ABC transporters, no gene assigned.
- ATP [cytosol] + Gly-Met [extracellular space] + H2O [cytosol] -> ADP [cytosol] + Gly-Met [cytosol] + H+ [cytosol] + Phosphate [cytosol]. Dipeptide transport via ABC system gly-met, no gene assigned.
- ATP [cytosol] + Gly-Phe [extracellular space] + H2O [cytosol] -> ADP [cytosol] + Gly-Phe [cytosol] + Phosphate [cytosol]. Gly-Phe ABC transporters, no gene assigned.
- ATP [cytosol] + Gly-Tyr [extracellular space] + H2O [cytosol] -> ADP [cytosol] + Gly-Tyr [cytosol] + Phosphate [cytosol]. Gly-Try ABC transporters, no gene assigned.
- ATP [cytosol] + Reduced glutathione [extracellular space] + H2O [cytosol] -> ADP [cytosol] + Reduced glutathione [cytosol] + H+ [cytosol] + Phosphate [cytosol]. Glutathione transport, encoded by NP_bin_35_GM002486.
- Hydrogen sulfide [cytosol] <-> Hydrogen sulfide [extracellular space]. H2s transport (diffusion), spontaneous (no gene).
- ATP [cytosol] + H2O [cytosol] + L-Histidine [extracellular space] -> ADP [cytosol] + H+ [cytosol] + L-Histidine [cytosol] + Phosphate [cytosol]. L-histidine transport via ABC system (EC 3.6.3.21), encoded by NP_bin_35_GM002486 or NP_bin_35_GM002487.
- ATP [cytosol] + H2O [cytosol] + L-Isoleucine [extracellular space] -> ADP [cytosol] + H+ [cytosol] + L-Isoleucine [cytosol] + Phosphate [cytosol]. L-isoleucine transport via ABC system, encoded by NP_bin_35_GM002486 or NP_bin_35_GM002487 or (NP_bin_35_GM001977 and NP_bin_35_GM001978 and NP_bin_35_GM001979 and NP_bin_35_GM001980 and NP_bin_35_GM001981).
- ATP [cytosol] + H2O [cytosol] + Potassium [extracellular space] -> ADP [cytosol] + H+ [cytosol] + Potassium [cytosol] + Phosphate [cytosol]. Potassium ABC transporter (EC 3.6.3.10, 3.6.3.12), encoded by NP_bin_35_GM000960.
- ATP [cytosol] + H2O [cytosol] + Lactose [extracellular space] -> ADP [cytosol] + H+ [cytosol] + Lactose [cytosol] + Phosphate [cytosol]. Lactose transport via ABC system (import), encoded by (NP_bin_35_GM002051 and NP_bin_35_GM002121) or (NP_bin_35_GM000813 and NP_bin_35_GM000814 and NP_bin_35_GM000857).
- ATP [cytosol] + H2O [cytosol] + L-Leucine [extracellular space] -> ADP [cytosol] + H+ [cytosol] + L-Leucine [cytosol] + Phosphate [cytosol]. L-leucine transport via ABC system, encoded by NP_bin_35_GM002486 or NP_bin_35_GM002487 or (NP_bin_35_GM001977 and NP_bin_35_GM001978 and NP_bin_35_GM001979 and NP_bin_35_GM001980 and NP_bin_35_GM001981).
- L-Leucine [periplasm] + Sodium [periplasm] <-> L-Leucine [cytosol] + Sodium [cytosol]. L-leucine transport in via sodium symport, no gene assigned.
- ATP [cytosol] + H2O [cytosol] + Laminaribiose [extracellular space] -> ADP [cytosol] + H+ [cytosol] + Laminaribiose [cytosol] + Phosphate [cytosol]. Laminoribiose transport via ABC-transporter, encoded by NP_bin_35_GM002316.
- ATP [cytosol] + H2O [cytosol] + Lysine-glutamine-glycine tripeptide [extracellular space] -> ADP [cytosol] + H+ [cytosol] + Lysine-glutamine-glycine tripeptide [cytosol] + Phosphate [cytosol]. Tripeptide transport, no gene assigned.
- ATP [cytosol] + H2O [cytosol] + Maltoheptaose [extracellular space] -> ADP [cytosol] + H+ [cytosol] + Maltoheptaose [cytosol] + Phosphate [cytosol]. MALTHPabc, encoded by NP_bin_35_GM001905.
- ATP [cytosol] + H2O [cytosol] + Maltohexaose [extracellular space] -> ADP [cytosol] + H+ [cytosol] + Maltohexaose [cytosol] + Phosphate [cytosol]. Maltohexaose transport via ABC system, encoded by NP_bin_35_GM002001 and NP_bin_35_GM002318 and NP_bin_35_GM002319.
- ATP [cytosol] + H2O [cytosol] + Maltotriose [extracellular space] -> ADP [cytosol] + H+ [cytosol] + Maltotriose [cytosol] + Phosphate [cytosol]. Maltotriose transport via ABC system (EC 3.6.3), encoded by NP_bin_35_GM002316 or (NP_bin_35_GM002001 and NP_bin_35_GM002318 and NP_bin_35_GM002319).
- ATP [cytosol] + H2O [cytosol] + Maltose [extracellular space] -> ADP [cytosol] + H+ [cytosol] + Maltose [cytosol] + Phosphate [cytosol]. Maltose transport via ABC system (EC 3.6.3.19), encoded by NP_bin_35_GM001905 or NP_bin_35_GM002001 or NP_bin_35_GM002316 or NP_bin_35_GM002318 or (NP_bin_35_GM001584 and NP_bin_35_GM001585) or (NP_bin_35_GM002051 and NP_bin_35_GM002121) or (NP_bin_35_GM002087 and NP_bin_35_GM002088) or (NP_bin_35_GM002318 and NP_bin_35_GM002319) or (NP_bin_35_GM002316 and NP_bin_35_GM002318 and NP_bin_35_GM002319).
- ATP [cytosol] + H2O [cytosol] + Melibiose [extracellular space] -> ADP [cytosol] + H+ [cytosol] + Melibiose [cytosol] + Phosphate [cytosol]. Melibiose transport via ABC system (import), encoded by NP_bin_35_GM002316.
- ATP [cytosol] + H2O [cytosol] + D-Methionine [extracellular space] -> ADP [cytosol] + H+ [cytosol] + D-Methionine [cytosol] + Phosphate [cytosol]. D-methionine transport via ABC system, encoded by NP_bin_35_GM001930 or NP_bin_35_GM002382 or NP_bin_35_GM002486 or (NP_bin_35_GM001929 and NP_bin_35_GM002382) or (NP_bin_35_GM001928 and NP_bin_35_GM001929 and NP_bin_35_GM001930).
- ATP [cytosol] + H2O [cytosol] + L-Methionine [extracellular space] -> ADP [cytosol] + H+ [cytosol] + L-Methionine [cytosol] + Phosphate [cytosol]. L-methionine transport via ABC system, encoded by NP_bin_35_GM001929 or NP_bin_35_GM001930 or NP_bin_35_GM002382 or NP_bin_35_GM002486 or NP_bin_35_GM002487 or (NP_bin_35_GM001929 and NP_bin_35_GM002382).
- Magnesium [cytosol] <-> Magnesium [extracellular space]. Magnesium transport in/out via permease (no H+), encoded by NP_bin_35_GM001776 or NP_bin_35_GM001915.
- H+ [periplasm] + Octadecanoate (n-C18:0) [periplasm] -> H+ [cytosol] + Octadecanoate (n-C18:0) [cytosol]. Octadecanoate transport via proton symport, no gene assigned.
- H+ [extracellular space] + Phenylacetic acid [extracellular space] -> H+ [cytosol] + Phenylacetic acid [cytosol]. PACt2r, no gene assigned.
- H2O [cytosol] + Sodium [cytosol] + Diphosphate [cytosol] -> H+ [cytosol] + Sodium [extracellular space] + 2 Phosphate [cytosol]. Inorganic diphosphatase (sodium translocation), encoded by NP_bin_35_GM001982.
- ATP [cytosol] + H2O [cytosol] + Proline-histidine-glutamine tripeptide [extracellular space] -> ADP [cytosol] + H+ [cytosol] + Phosphate [cytosol] + Proline-histidine-glutamine tripeptide [cytosol]. Tripeptide Opp3 transport, encoded by NP_bin_35_GM000454 and NP_bin_35_GM000455 and NP_bin_35_GM000456.
- ATP [cytosol] + H2O [cytosol] + L-Proline [extracellular space] -> ADP [cytosol] + H+ [cytosol] + Phosphate [cytosol] + L-Proline [cytosol]. L-proline transport via ABC system, encoded by NP_bin_35_GM002165 or NP_bin_35_GM002486 or NP_bin_35_GM002487.
- ATP [cytosol] + H2O [cytosol] + Putrescine [extracellular space] -> ADP [cytosol] + H+ [cytosol] + Phosphate [cytosol] + Putrescine [cytosol]. Putrescine transport via ABC system (EC 3.6.3.31), encoded by NP_bin_35_GM001905 or (NP_bin_35_GM001439 and NP_bin_35_GM001440 and NP_bin_35_GM001441 and NP_bin_35_GM001442).
- H+ [extracellular space] + Riboflavin C17H20N4O6 [extracellular space] -> H+ [cytosol] + Riboflavin C17H20N4O6 [cytosol]. Riboflavin transport in via proton symport, encoded by NP_bin_35_GM001077 or NP_bin_35_GM001543.
- ATP [cytosol] + H2O [cytosol] + L-Rhamnose [extracellular space] -> ADP [cytosol] + H+ [cytosol] + Phosphate [cytosol] + L-Rhamnose [cytosol]. L-rhamnose transport (ATP-dependent), encoded by NP_bin_35_GM000456 and NP_bin_35_GM001758 and NP_bin_35_GM001759.
- ATP [cytosol] + H2O [cytosol] + Serine-glutamine-glycine tripeptide [extracellular space] -> ADP [cytosol] + H+ [cytosol] + Phosphate [cytosol] + Serine-glutamine-glycine tripeptide [cytosol]. Tripeptide transport, encoded by NP_bin_35_GM000454 and NP_bin_35_GM000455 and NP_bin_35_GM000456.
- ATP [cytosol] + H2O [cytosol] + Iron bound extracellular staphyloferrin A [extracellular space] -> ADP [cytosol] + Fe2+ [cytosol] + H+ [cytosol] + Phosphate [cytosol] + Staphyloferrin A [cytosol]. Siderophore Mediated Iron Acquisition: Staphyloferrin B transport via ABC, encoded by NP_bin_35_GM000800.
- ATP [cytosol] + H2O [cytosol] + Staphyloferrin A [cytosol] -> ADP [cytosol] + H+ [cytosol] + Phosphate [cytosol] + Staphyloferrin A [extracellular space]. Siderophore Mediated Iron Acquisition: Staphyloferrin A export, encoded by NP_bin_35_GM000800.
- ATP [cytosol] + H2O [cytosol] + Spermidine [extracellular space] -> ADP [cytosol] + H+ [cytosol] + Phosphate [cytosol] + Spermidine [cytosol]. Spermidine transport via ABC system (EC 3.6.3.31), encoded by NP_bin_35_GM001439 or NP_bin_35_GM001441 or NP_bin_35_GM001905.
- ATP [cytosol] + H2O [cytosol] + Taurine [extracellular space] -> ADP [cytosol] + H+ [cytosol] + Phosphate [cytosol] + Taurine [cytosol]. Taurine transport via ABC system (EC 3.6.3.36), encoded by NP_bin_35_GM001143 or NP_bin_35_GM001882 or (NP_bin_35_GM001141 and NP_bin_35_GM001142 and NP_bin_35_GM001143).
- ATP [cytosol] + H2O [cytosol] + Thiamin [extracellular space] -> ADP [cytosol] + H+ [cytosol] + Phosphate [cytosol] + Thiamin [cytosol]. Thiamine transport via ABC system, no gene assigned.
- H+ [extracellular space] + Uracil [extracellular space] -> H+ [cytosol] + Uracil [cytosol]. Uracil transport in via proton symport, encoded by NP_bin_35_GM001975.
- ATP [cytosol] + H2O [cytosol] + L-Valine [extracellular space] -> ADP [cytosol] + H+ [cytosol] + Phosphate [cytosol] + L-Valine [cytosol]. L-valine transport via ABC system, encoded by NP_bin_35_GM002486 or NP_bin_35_GM002487 or (NP_bin_35_GM001977 and NP_bin_35_GM001978 and NP_bin_35_GM001979 and NP_bin_35_GM001980 and NP_bin_35_GM001981).
- ATP [cytosol] + H2O [cytosol] + Xylotriose [extracellular space] -> ADP [cytosol] + H+ [cytosol] + Phosphate [cytosol] + Xylotriose [cytosol]. Xylotriose ABC transport, no gene assigned.
- ATP [cytosol] + H2O [cytosol] + Xylan (4 backbone units, 1 glcur side chain) [extracellular space] -> ADP [cytosol] + H+ [cytosol] + Phosphate [cytosol] + Xylan (4 backbone units, 1 glcur side chain) [cytosol]. Oligo-xylan ABC transport, encoded by NP_bin_35_GM000456 and NP_bin_35_GM001758 and NP_bin_35_GM001759.
- ATP [cytosol] + H2O [cytosol] + Xylobiose [extracellular space] -> ADP [cytosol] + H+ [cytosol] + Phosphate [cytosol] + Xylobiose [cytosol]. Xylobiose ABC transport, no gene assigned.
- ATP [cytosol] + H2O [cytosol] + D-Xylose [extracellular space] -> ADP [cytosol] + H+ [cytosol] + Phosphate [cytosol] + D-Xylose [cytosol]. D-xylose transport via ABC system, encoded by NP_bin_35_GM000876 or (NP_bin_35_GM000456 and NP_bin_35_GM001758 and NP_bin_35_GM001759).
- H+ [extracellular space] + D-Xylose [extracellular space] -> H+ [cytosol] + D-Xylose [cytosol]. D-xylose transport in via proton symport, encoded by NP_bin_35_GM001388.
- ATP [cytosol] + H2O [cytosol] + Zinc [extracellular space] -> ADP [cytosol] + H+ [cytosol] + Phosphate [cytosol] + Zinc [cytosol]. Zinc transport via ABC system (EC 3.6.3.5), encoded by NP_bin_35_GM002568 or NP_bin_35_GM002570 or NP_bin_35_GM002571.
- Folate [extracellular space] -> Folate [cytosol]. Facilitated diffusion, encoded by NP_bin_35_GM001543.
- R Acetoin [extracellular space] + ATP [cytosol] + H2O [cytosol] -> R Acetoin [cytosol] + ADP [cytosol] + H+ [cytosol] + Phosphate [cytosol]. Acetoin transport via ABC system, encoded by NP_bin_35_GM000450 or (NP_bin_35_GM001391 and NP_bin_35_GM001393).
- R Acetoin [cytosol] + ATP [cytosol] + H2O [cytosol] -> R Acetoin [extracellular space] + ADP [cytosol] + H+ [cytosol] + Phosphate [cytosol]. Acetoin efflux  via ABC system, encoded by NP_bin_35_GM001391 and NP_bin_35_GM001393.
- Co2+ [cytosol] <-> Co2+ [extracellular space]. Cobalt (Co+2) transport via diffusion (extracellular to cytoplasm), encoded by NP_bin_35_GM001915.
- ATP [cytosol] + Co2+ [extracellular space] + H2O [cytosol] -> ADP [cytosol] + Co2+ [cytosol] + H+ [cytosol] + Phosphate [cytosol]. Cobalt transport via ABC system, encoded by NP_bin_35_GM001543 or (NP_bin_35_GM002563 and NP_bin_35_GM002564).
- ATP [cytosol] + H2O [cytosol] + D-Ribose [extracellular space] -> ADP [cytosol] + H+ [cytosol] + Phosphate [cytosol] + D-Ribose [cytosol]. D-ribose transport via ABC system (EC 3.6.3.17), encoded by NP_bin_35_GM000876 or NP_bin_35_GM001120 or NP_bin_35_GM001905 or NP_bin_35_GM002331 or (NP_bin_35_GM001584 and NP_bin_35_GM001585) or (NP_bin_35_GM002051 and NP_bin_35_GM002121).
- ATP [cytosol] + H2O [cytosol] + D-Ribose [cytosol] -> ADP [cytosol] + H+ [cytosol] + Phosphate [cytosol] + D-Ribose [extracellular space]. D ribose transport out via ABC system, encoded by NP_bin_35_GM000876.
Boundary reactions, extracellular space, both ways: L Arabinitol; Chloride.